A KEGG organism pathway
Organism: Arenibacter algicola (Prokaryotes > Bacteria > Bacteroidota > Arenibacter)
Genes are placed on KEGG's reference pathway by orthology. The organism may not use every step.

Reaction sequence 1:
1. D-Ribulose 5-phosphate => D-Arabinose 5-phosphate. D-Arabinose 5-phosphate <=> D-Ribulose 5-phosphate (R01530, EC 5.3.1.13). Catalysed by arabinose-5-phosphate isomerase: kdsD (AREALGSMS7_02773).
2. D-Arabinose 5-phosphate => 3-Deoxy-D-manno-octulosonate 8-phosphate. 3-Deoxy-D-manno-octulosonate 8-phosphate + Orthophosphate <=> Phosphoenolpyruvate + D-Arabinose 5-phosphate + H2O (R03254, EC 2.5.1.55). Catalysed by 2-dehydro-3-deoxyphosphooctonate aldolase (KDO 8-P synthase): kdsA (AREALGSMS7_02614).
3. 3-Deoxy-D-manno-octulosonate 8-phosphate => 3-Deoxy-D-manno-octulosonate. 3-Deoxy-D-manno-octulosonate 8-phosphate + H2O <=> 3-Deoxy-D-manno-octulosonate + Orthophosphate (R03350, EC 3.1.3.45). Catalysed by 3-deoxy-D-manno-octulosonate 8-phosphate phosphatase (KDO 8-P phosphatase): kdsC (AREALGSMS7_03868).
4. 3-Deoxy-D-manno-octulosonate => CMP-3-deoxy-D-manno-octulosonate. CTP + 3-Deoxy-D-manno-octulosonate <=> Diphosphate + CMP-3-deoxy-D-manno-octulosonate (R03351, EC 2.7.7.38). Catalysed by 3-deoxy-manno-octulosonate cytidylyltransferase (CMP-KDO synthetase): kdsB (AREALGSMS7_02860).

Reaction sequence 2:
1. D-Glucose 1-phosphate => dTDP-glucose. dTTP + D-Glucose 1-phosphate <=> Diphosphate + dTDP-glucose (R02328, EC 2.7.7.24). Catalysed by glucose-1-phosphate thymidylyltransferase: rfbA (AREALGSMS7_03271).
2. dTDP-glucose => dTDP-4-oxo-6-deoxy-D-glucose. dTDP-glucose <=> dTDP-4-oxo-6-deoxy-D-glucose + H2O (R06513, EC 4.2.1.46). Catalysed by dTDP-glucose 4,6-dehydratase: AREALGSMS7_01408, rfbB (AREALGSMS7_03272).
3. dTDP-4-oxo-6-deoxy-D-glucose <=> dTDP-4-dehydro-beta-L-rhamnose (R06514, EC 5.1.3.13). Catalysed by dTDP-4-dehydrorhamnose 3,5-epimerase: rfbC (AREALGSMS7_01419).
4. dTDP-4-dehydro-beta-L-rhamnose => dTDP-L-rhamnose. dTDP-L-rhamnose + NADP+ <=> dTDP-4-dehydro-beta-L-rhamnose + NADPH + H+ (R02777, EC 1.1.1.133). Catalysed by dTDP-4-dehydrorhamnose reductase: rmlD (AREALGSMS7_01418).

Reaction sequence 3:
1. UDP-N-acetyl-alpha-D-glucosamine => UDP-N-acetyl-2-amino-2-deoxy-D-glucuronate. UDP-N-acetyl-alpha-D-glucosamine + 2 NAD+ + H2O <=> UDP-N-acetyl-2-amino-2-deoxy-D-glucuronate + 2 NADH + 2 H+ (R00421, EC 1.1.1.136). Catalysed by UDP-N-acetyl-D-glucosamine/UDP-N-acetyl-D-galactosamine dehydrogenase: wbpA (AREALGSMS7_03252).
2. UDP-N-acetyl-2-amino-2-deoxy-D-glucuronate <=> UDP-N-acetyl-D-galactosaminuronic acid (R08706, EC 5.1.3.45). Catalysed by UDP-N-acetylglucosamine/UDP-N-acetyl-alpha-D-glucosaminouronate 4-epimerase: AREALGSMS7_03250.
3. From the substrate of step 1: UDP-N-acetyl-alpha-D-glucosamine <=> UDP-N-acetyl-D-galactosamine (R00418, EC 5.1.3.7). Catalysed by UDP-N-acetylglucosamine/UDP-N-acetyl-alpha-D-glucosaminouronate 4-epimerase: AREALGSMS7_03250.
4. UDP-N-acetyl-D-galactosamine => UDP-N-acetyl-D-galactosaminuronic acid. UDP-N-acetyl-D-galactosamine + 2 NAD+ + H2O <=> UDP-N-acetyl-D-galactosaminuronic acid + 2 NADH + 2 H+ (R06894, EC 1.1.1.-). Catalysed by UDP-N-acetyl-D-glucosamine/UDP-N-acetyl-D-galactosamine dehydrogenase: wbpA.

Reaction sequence 4:
1. D-Fructose 6-phosphate <=> D-Mannose 6-phosphate. D-Mannose 6-phosphate <=> D-Fructose 6-phosphate (R00772, EC 5.3.1.8). Catalysed by mannose-6-phosphate isomerase: manA (AREALGSMS7_04975).
2. D-Mannose 6-phosphate <=> D-Mannose 1-phosphate (R01818, EC 5.4.2.8). Catalysed by phosphomannomutase: algC (AREALGSMS7_04548).
3. D-Mannose 1-phosphate => GDP-mannose. GTP + D-Mannose 1-phosphate <=> Diphosphate + GDP-mannose (R00885, EC 2.7.7.13). Catalysed by mannose-1-phosphate guanylyltransferase: algA (AREALGSMS7_00413).

Reaction sequence 5:
1. alpha-D-Galactose => alpha-D-Galactose 1-phosphate. ATP + alpha-D-Galactose <=> ADP + alpha-D-Galactose 1-phosphate (R01092, EC 2.7.1.6). Catalysed by galactokinase: galK (AREALGSMS7_03590).
2. alpha-D-Galactose 1-phosphate => UDP-alpha-D-galactose. UDP-glucose + alpha-D-Galactose 1-phosphate <=> D-Glucose 1-phosphate + UDP-alpha-D-galactose (R00955, EC 2.7.7.12). Catalysed by UDPglucose--hexose-1-phosphate uridylyltransferase: galT (AREALGSMS7_03591).

Reaction sequence 6:
1. GDP-mannose => GDP-4-dehydro-6-deoxy-D-mannose. GDP-mannose <=> GDP-4-dehydro-6-deoxy-D-mannose + H2O (R00888, EC 4.2.1.47). Catalysed by GDPmannose 4,6-dehydratase: AREALGSMS7_03260, AREALGSMS7_04568.
2. GDP-4-dehydro-6-deoxy-D-mannose => GDP-L-fucose. GDP-L-fucose + NADP+ <=> GDP-4-dehydro-6-deoxy-D-mannose + NADPH + H+ (R05692, EC 1.1.1.271). Catalysed by GDP-L-fucose synthase: AREALGSMS7_03261, AREALGSMS7_04569.

Reaction sequence 7:
1. UDP-glucose => UDP-glucuronate. UDP-glucose + H2O + 2 NAD+ <=> UDP-glucuronate + 2 NADH + 2 H+ (R00286, EC 1.1.1.22). Catalysed by UDPglucose 6-dehydrogenase: tuaD (AREALGSMS7_03251).
2. UDP-glucuronate <=> UDP-D-galacturonate (R01385, EC 5.1.3.6). Catalysed by UDP-glucuronate 4-epimerase: AREALGSMS7_03249.

Reaction sequence 8:
1. UDP-N-acetyl-alpha-D-glucosamine <=> UDP-N-acetyl-D-mannosamine (R00420, EC 5.1.3.14). Catalysed by UDP-N-acetylglucosamine 2-epimerase (non-hydrolysing): wecB (AREALGSMS7_03257).
2. UDP-N-acetyl-D-mannosamine => UDP-N-acetyl-D-mannosaminouronate. UDP-N-acetyl-D-mannosamine + 2 NAD+ + H2O <=> UDP-N-acetyl-D-mannosaminouronate + 2 NADH + 2 H+ (R03317, EC 1.1.1.336). Catalysed by UDP-N-acetyl-D-mannosaminuronic acid dehydrogenase: wecC (AREALGSMS7_03258).

Reaction sequence 9:
1. UDP-glucose <=> UDP-alpha-D-galactose (R00291, EC 5.1.3.2). Catalysed by UDP-glucose 4-epimerase: galE (AREALGSMS7_02204).
2. UDP-alpha-D-galactose <=> UDP-alpha-D-galactofuranose (R00505, EC 5.4.99.9). Catalysed by UDP-galactopyranose mutase: glf (AREALGSMS7_02872).

Reaction sequence 10 (genes listed for only part of it):
1. D-Fructose 6-phosphate => D-Glucosamine 6-phosphate. L-Glutamine + D-Fructose 6-phosphate <=> L-Glutamate + D-Glucosamine 6-phosphate (R00768, EC 2.6.1.16). Catalysed by glutamine---fructose-6-phosphate transaminase (isomerizing): glmS (AREALGSMS7_00958).
2. D-Glucosamine 6-phosphate => alpha-D-Glucosamine 1-phosphate. Reaction R02060. No gene is listed for this step.
3. alpha-D-Glucosamine 1-phosphate => N-Acetyl-alpha-D-glucosamine 1-phosphate. Acetyl-CoA + alpha-D-Glucosamine 1-phosphate <=> CoA + N-Acetyl-alpha-D-glucosamine 1-phosphate (R05332, EC 2.3.1.157). Catalysed by glucosamine-1-phosphate N-acetyltransferase: glmU (AREALGSMS7_01811).
4. N-Acetyl-alpha-D-glucosamine 1-phosphate => UDP-N-acetyl-alpha-D-glucosamine. Reaction R00416. No gene is listed for this step.
5. UDP-N-acetyl-alpha-D-glucosamine => UDP-N-acetyl-3-(1-carboxyvinyl)-D-glucosamine. Phosphoenolpyruvate + UDP-N-acetyl-alpha-D-glucosamine <=> UDP-N-acetyl-3-(1-carboxyvinyl)-D-glucosamine + Orthophosphate (R00660, EC 2.5.1.7). Catalysed by UDP-N-acetylglucosamine 1-carboxyvinyltransferase: murA (AREALGSMS7_03843).
6. UDP-N-acetyl-3-(1-carboxyvinyl)-D-glucosamine => UDP-N-acetylmuramate. UDP-N-acetylmuramate + NAD+ <=> UDP-N-acetyl-3-(1-carboxyvinyl)-D-glucosamine + NADH + H+ (R03191, EC 1.3.1.98). Catalysed by UDP-N-acetylmuramate dehydrogenase: murB (AREALGSMS7_00089). Alternatively: UDP-N-acetylmuramate + NADP+ <=> UDP-N-acetyl-3-(1-carboxyvinyl)-D-glucosamine + NADPH + H+ (R03192, EC 1.3.1.98). Catalysed by UDP-N-acetylmuramate dehydrogenase: murB.

Reaction sequence 11 (genes listed for only part of it):
1. alpha-D-Glucose => alpha-D-Glucose 6-phosphate. ATP + alpha-D-Glucose <=> ADP + alpha-D-Glucose 6-phosphate (R01786, EC 2.7.1.2). Catalysed by glucokinase: glk (AREALGSMS7_03564); glucokinase: glcK (AREALGSMS7_01744). Alternatively: Polyphosphate + alpha-D-Glucose <=> Polyphosphate + alpha-D-Glucose 6-phosphate (R02189, EC 2.7.1.63). Catalysed by polyphosphate glucokinase: ppgK (AREALGSMS7_02619).
2. alpha-D-Glucose 6-phosphate => D-Glucose 1-phosphate. D-Glucose 1-phosphate <=> alpha-D-Glucose 6-phosphate (R00959, EC 5.4.2.2). Catalysed by phosphoglucomutase: pgcA (AREALGSMS7_03922).
3. D-Glucose 1-phosphate => UDP-glucose. Reaction R00289. No gene is listed for this step.

Reaction sequence 12 (genes listed for only part of it):
1. D-Glucose 1-phosphate => CDP-glucose. CTP + D-Glucose 1-phosphate <=> Diphosphate + CDP-glucose (R00956, EC 2.7.7.33). Catalysed by glucose-1-phosphate cytidylyltransferase: rfbF (AREALGSMS7_03237).
2. CDP-glucose => CDP-4-dehydro-6-deoxy-D-glucose. CDP-glucose <=> CDP-4-dehydro-6-deoxy-D-glucose + H2O (R02426, EC 4.2.1.45). Catalysed by CDP-glucose 4,6-dehydratase: rfbG (AREALGSMS7_03238).
3. CDP-4-dehydro-6-deoxy-D-glucose => CDP-4-dehydro-3,6-dideoxy-D-glucose. Reaction R03391 or R03392. No gene is listed for this step.
4. CDP-4-dehydro-3,6-dideoxy-D-glucose => CDP-abequose. Reaction R08711. No gene is listed for this step.

Further reactions:
  UDP-2-acetamido-2-deoxy-alpha-D-ribo-hex-3-uluronate => UDP-2-acetamido-3-amino-2,3-dideoxy-alpha-D-glucuronate. UDP-2-acetamido-2-deoxy-alpha-D-ribo-hex-3-uluronate + L-Glutamate <=> UDP-2-acetamido-3-amino-2,3-dideoxy-alpha-D-glucuronate + 2-Oxoglutarate (R10141, EC 2.6.1.98). Catalysed by UDP-2-acetamido-2-deoxy-ribo-hexuluronate aminotransferase: wbpE (AREALGSMS7_02203).
  1,6-Anhydro-N-acetyl-beta-muramate => N-Acetylmuramic acid 6-phosphate. ATP + 1,6-Anhydro-N-acetyl-beta-muramate + H2O <=> ADP + N-Acetylmuramic acid 6-phosphate (R12755, EC 2.7.1.170). Catalysed by anhydro-N-acetylmuramic acid kinase: anmK (AREALGSMS7_03399).
  alpha-D-Glucose 6-phosphate <=> D-Fructose 6-phosphate (R13199, EC 5.3.1.9). Catalysed by glucose-6-phosphate isomerase: pgi (AREALGSMS7_00984).
  UDP-L-arabinose <=> UDP-L-arabinofuranose (R09009, EC 5.4.99.9). Catalysed by UDP-galactopyranose mutase: glf.
  D-Fructose => D-Fructose 6-phosphate. ATP + D-Fructose <=> ADP + D-Fructose 6-phosphate (R00760, EC 2.7.1.4). Catalysed by fructokinase: scrK (AREALGSMS7_01039), AREALGSMS7_03015, AREALGSMS7_03113.

The pathway described above: Biosynthesis of nucleotide sugars - Arenibacter algicola
KEGG pathway aalg01250
Class: Pathway map

Modules complete in this genome:
  CMP-KDO biosynthesis, ribulose-5P => CMP-KDO (M00063)
  UDP-Gal biosynthesis, Gal => UDP-Gal (M00554)
  dTDP-L-Rha biosynthesis, Glc-1P => dTDP-L-Rha (M00793)
  GDP-L-Fuc biosynthesis, GDP-Man => GDP-L-Fuc (M01016)
  UDP-GalNAcA biosynthesis, UDP-GlcNAc => UDP-GalNAcA (M01036)
  UDP-GlcA/GalA biosynthesis, UDP-Glc => UDP-GlcA => UDP-GalA (M00999)
  UDP-ManNAcA biosynthesis, UDP-GlcNAc => UDP-ManNAcA (M01014)
  UDP-Galf biosynthesis, UDP-Glc => UDP-Galf (M01004)
  GDP-Man biosynthesis, Fru-6P => GDP-Man (M01000)
